One subsystem of AGORA2 Klebsiella pneumoniae UHKPC57, a genome-scale metabolic model of Klebsiella pneumoniae UHKPC57, version 2.01: 4 reactions and 9 genes.
Reactions are grouped by the subsystem they have in other AGORA2 strains.

1. Cystathionine Gamma-Lyase, EC 4.4.1.1
   Water + selenomethionine <-> 2-Oxobutanoate + Methaneselenol + Ammonium  (cytoplasm)
   Genes: 1284817.3.4448.peg

2. Se-Adenosylselenohomocysteine Hydrolase, EC 3.3.1.1
   Water + Se-Adenosylselenohomocysteine -> Adenosine + Selenohomocysteine  (cytoplasm)
   Genes: WP_004178723.1 or WP_020324582.1 or HK60_RS16055 or WP_001351729.1

3. Selanocystathionine Beta-Synthase, EC 4.2.1.22
   Selenohomocysteine + L-serine -> Water + Selenocystathionine  (cytoplasm)
   Genes: HK60_RS04705 or WP_004195693.1

4. Selenophosphate Synthase, EC 2.7.9.3
   ATP + Water + Selenide -> AMP + hydrogenphosphate + Selenophosphate  (cytoplasm)
   Genes: HK60_RS03325 or WP_002920552.1

Subsystem: Selenoamino acid metabolism